Cardiolipin Biosynthesis CL(16:1(9Z)/16:0/22:6(4Z,7Z,10Z,13Z,16Z,19Z)/18:4(6Z,9Z,12Z,15Z)) (SMP0209705)

Organism: Homo sapiens
Category: Metabolite Pathway / Metabolic

Summary:
Cardiolipin (CL) is an important component of the inner mitochondrial membrane where it constitutes about 20% of the total lipid composition. It is essential for the optimal function of numerous enzymes that are involved in mitochondrial energy metabolism (Wikipedia). Cardiolipin biosynthesis occurs mainly in the mitochondria, but there also exists an alternative synthesis route for CDP-diacylglycerol that takes place in the endoplasmic reticulum. This second route may supplement this pathway. All membrane-localized enzymes are coloured dark green in the image. First, dihydroxyacetone phosphate (or glycerone phosphate) from glycolysis is used by the cytosolic enzyme glycerol-3-phosphate dehydrogenase [NAD(+)] to synthesize sn-glycerol 3-phosphate. Second, the mitochondrial outer membrane enzyme glycerol-3-phosphate acyltransferase esterifies an acyl-group to the sn-1 position of sn-glycerol 3-phosphate to form 1-acyl-sn-glycerol 3-phosphate (lysophosphatidic acid or LPA). Third, the enzyme 1-acyl-sn-glycerol-3-phosphate acyltransferase converts LPA into phosphatidic acid (PA or 1,2-diacyl-sn-glycerol 3-phosphate) by esterifying an acyl-group to the sn-2 position of the glycerol backbone. PA is then transferred to the inner mitochondrial membrane to continue cardiolipin synthesis. Fourth, magnesium-dependent phosphatidate cytidylyltransferase catalyzes the conversion of PA into CDP-diacylglycerol. Fifth, CDP-diacylglycerol--glycerol-3-phosphate 3-phosphatidyltransferase synthesizes phosphatidylglycerophosphate (PGP). Sixth, phosphatidylglycerophosphatase and protein-tyrosine phosphatase dephosphorylates PGP to form phosphatidylglycerol (PG). Last, cardiolipin synthase catalyzes the synthesis of cardiolipin by transferring a phosphatidyl group from a second CDP-diacylglycerol to PG. It requires a divalent metal cation cofactor.

References:
PMID 16678169, PMID 21173190, PMID 22409430, PMID 18238778, PMID 24549054, PMID 7772607, PMID 14702039, PMID 17974005